Glycine, serine, alanine, and threonine metabolism in Escherichia coli NCCP15647
Subsystem of AGORA2 Escherichia coli NCCP15647, a genome-scale metabolic model of Escherichia coli NCCP15647, version 2.01. It holds 21 reactions and 35 genes.

reaction | equation | compartment | EC | gene rule | PMID
ASPKi: aspartate kinase, irreversible | L-aspartate + ATP -> 4-Phospho-L-aspartate + ADP | cytosol | - | 1169663.3.1511.peg or 1169663.3.2043.peg or 1169663.3.2938.peg | -
ASAD: aspartate-semialdehyde dehydrogenase | L-Aspartate 4-semialdehyde + NADP+ + phosphate <-> 4-Phospho-L-aspartate + H+ + NADPH | cytosol | 1.2.1.11 | 1169663.3.1432_2.peg or 1169663.3.3294_2.peg | -
CHOLD: choline dehydrogenase | Choline + NAD+ -> betaine aldehyde + H+ + NADH | cytosol | 1.1.1.-, 1.1.1.1 | WA3_RS0123220 or (WA3_RS0123315 or WP_001443420.1 or WA3_RS0100050 or WP_000737352.1 or WA3_RS0101785 or WA3_RS0118635) | -
BETALDHx: betaine-aldehyde dehydrogenase | betaine aldehyde + H2O + NAD+ -> glycine betaine + 2 H+ + NADH | cytosol | 1.2.1.8 | WA3_RS0123225 | -
BETALDHy: betaine-aldehyde dehydrogenase | betaine aldehyde + H2O + NADP+ -> glycine betaine + 2 H+ + NADPH | cytosol | 1.2.1.8 | WA3_RS0123225 | -
HSDx: homoserine dehydrogenase (NADH) | L-homoserine + NAD+ <-> L-Aspartate 4-semialdehyde + H+ + NADH | cytosol | 1.1.1.3 | 1169663.3.2043_1.peg or 1169663.3.2938_1.peg | -
HSDy: homoserine dehydrogenase (NADPH) | L-homoserine + NADP+ <-> L-Aspartate 4-semialdehyde + H+ + NADPH | cytosol | 1.1.1.3 | 1169663.3.2043.peg or 1169663.3.2938.peg | -
HSK: homoserine kinase | ATP + L-homoserine -> ADP + H+ + O-phosphonato-L-homoserine(2-) | cytosol | 2.7.1.39 | 1169663.3.2937_6.peg | -
THRS: Threonine Synthase | H2O + O-phosphonato-L-homoserine(2-) -> phosphate + L-threonine | cytosol | 4.2.3.1 | 1169663.3.2936.peg | -
THRAi: Threonine aldolase | L-threonine -> Acetaldehyde + Glycine | cytosol | - | 1169663.3.1749.peg | -
GCCa: glycine-cleavage complex | Glycine + H+ + Lipoylprotein -> S-Aminomethyldihydrolipoylprotein + CO2 | cytosol | 1.4.4.2 | WA3_RS0113340 | -
GCCb: glycine cleavage complex | S-Aminomethyldihydrolipoylprotein + 5,6,7,8-Tetrahydrofolate -> Dihydrolipolprotein + 5,10-Methylenetetrahydrofolate + Ammonium | cytosol | 2.1.2.10 | (WA3_RS0113350 and WA3_RS0113345) or (WA3_RS0100985 or WP_001028614.1) | -
GCCc: glycine-cleavage complex | Dihydrolipolprotein + NAD+ -> H+ + Lipoylprotein + NADH | cytosol | 1.8.1.4 | WA3_RS0102455 or (WA3_RS0113345 and WA3_RS0113340) or (unknown gene and WA3_RS0113345 and unknown gene) | -
GHMT2r: Glycine Hydroxymethyltransferase, Reversible | L-serine + 5,6,7,8-Tetrahydrofolate <-> Glycine + H2O + 5,10-Methylenetetrahydrofolate | cytosol | 2.1.2.1 | 1169663.3.241.peg | -
GLYAT: glycine C-acetyltransferase | Acetyl-CoA + Glycine <-> L-2-amino-3-oxobutanoic acid + CoA | cytosol | 2.3.1.29 | 1169663.3.2296_4.peg or 1169663.3.483_5.peg | -
THRD: L-threonine dehydrogenase | NAD+ + L-threonine -> L-2-amino-3-oxobutanoic acid + H+ + NADH | cytosol | 1.1.1.103 | 1169663.3.2295.peg | -
THRD_L: L-Threonine Deaminase | L-threonine -> 2-Oxobutanoate + Ammonium | cytosol | 4.3.1.19 | 1169663.3.1230_2.peg or 1169663.3.854_3.peg | -
OCSERAL: O-carbamoyl-L-serine ammonia-lyase (decarboxylating; pyruvate-forming) | H2O + H+ + O-Carbamoyl-L-serine <-> CO2 + 2 Ammonium + Pyruvate | cytosol | - | WP_000626410.1 | -
PSERT: Phosphoserine Transaminase | 3-phosphonatooxypyruvate(3-) + L-glutamate -> 2-Oxoglutarate + O-Phospho-L-serine | cytosol | 2.6.1.52 | 1169663.3.1787_2.peg | -
PSP_L: Phosphoserine Phosphatase (L-Serine) | H2O + O-Phospho-L-serine -> phosphate + L-serine | cytosol | 3.1.3.3 | 1169663.3.2955_4.peg | -
SERD_D: d_Serine deaminase | D-serine -> Ammonium + Pyruvate | cytosol | 4.3.1.18 | WA3_RS0100370 or WP_000426427.1 | -